One subsystem of AGORA2 Actinobacillus pleuropneumoniae serovar 4 str M62, a genome-scale metabolic model of Actinobacillus pleuropneumoniae serovar 4 str M62, version 2.01: 38 reactions and 35 genes.

1. R07384
   CMP + 2 H+ + Plasmenylethanolamine <=> 1-Alkenyl-2-acylglycerol + CDP-ethanolamine(1-)  (cytosol)
   Genes: APPSER4_RS00155 or mraY

2. Ethanolamine ammonia-lyase, EC 4.3.1.7
   Ethanolamine => Acetaldehyde + Ammonium  (cytosol)
   Genes: APPSER4_RS04075 or WP_005604451.1

3. Ethanolamine phosphorylase, EC 4.99.1.-
   Ethanolamine + phosphate => (2-Aminoethyl)phosphonate + Hydrogen peroxide  (cytosol)
   Genes: APPSER4_RS09240

4. glucosamine-1-phosphate N-acetyltransferase, EC 2.3.1.157
   Acetyl-CoA + D-Glucosamine 1-phosphate => N-Acetyl-D-glucosamine 1-phosphate + CoA + H+  (cytosol)
   Genes: 754255.3.599_5_4.peg

5. glutamine synthetase (uaaAgld), EC 6.3.1.2
   ATP + Ammonium + Undecaprenyl-diphospho-N-acetylmuramoyl-(N-acetylglucosamine)-L-alanyl-D-glutamyl-L-lysyl-D-alanyl-D-alanine => ADP + H+ + phosphate + Undecaprenyl-diphospho-N-acetylmuramoyl-(N-acetylglucosamine)-L-alanyl-D-glutaminyl-L-lysyl-D-alanyl-D-alanine  (cytosol)
   Genes: APPSER4_RS09705

6. Hexadecanoyl(palmitoyl)-glycerol-3-phosphate O-acyltransferase
   Glycerol 3-phosphate + fa6coa,Iso-C16:0 CoA Isohexadecanoyl-CoA <=> 1-hexadecanoyl-sn-glycerol 3-phosphate + CoA  (cytosol)
   Genes: (plsY or APPSER4_RS05525) or (APPSER4_RS06715 and APPSER4_RS06945)

7. phosphoglucosamine mutase, EC 5.4.2.10
   D-Glucosamine 1-phosphate <=> D-Glucosamine 6-phosphate  (cytosol)
   Genes: 754255.3.1488_3.peg or 754255.3.2066_3.peg

8. Stearoyl-glycerol-3-phosphate O-acyltransferase
   Glycerol 3-phosphate + Stearoyl-CoA (n-C18:0CoA) => 1-octadecanoyl-sn-glycerol 3-phosphate + CoA  (cytosol)
   Genes: (plsY or APPSER4_RS05525) or (APPSER4_RS06715 and APPSER4_RS06945)

9. Tetradecanoyl-CoA(myristoyl)-glycerol-3-phosphate O-acyltransferase
   Glycerol 3-phosphate + Tetradecanoyl-CoA (n-C14:0CoA) <=> 1-tetradecanoyl-sn-glycerol 3-phosphate + CoA  (cytosol)
   Genes: (plsY or APPSER4_RS05525) or (APPSER4_RS06945 and APPSER4_RS06715)

10. dTDP-4-amino-4,6-dideoxy-D-glucose transaminase, EC 2.6.1.59
   dTDP-4-dehydro-6-deoxy-alpha-D-glucose(2-) + L-glutamate => 2-Oxoglutarate + dTDP-4-amino-4,6-dideoxy-D-galactose  (cytosol)
   Genes: APPSER4_RS07810

11. dTDP-4-amino-4,6-dideoxy-D-glucose acetyltransferase, EC 2.3.1.210
   Acetyl-CoA + dTDP-4-amino-4,6-dideoxy-D-galactose => CoA + dTDP-4-acetamido-4,6-dideoxy-D-galactose + H+  (cytosol)
   Genes: APPSER4_RS07815

12. DTDP-4-Dehydrorhamnose 3, 5-Epimerase, EC 5.1.3.13
   dTDP-4-dehydro-6-deoxy-alpha-D-glucose(2-) => dTDP-4-dehydro-6-deoxy-L-mannose(2-)  (cytosol)
   Genes: APPSER4_RS07355 or WP_005605355.1

13. myristoyl-lipoteichoic acid synthesis (n=24), linked, N-acetylglucosamine substituted, EC 2.7.8.-
   Myristoyllipoteichoic acid (n=24), linked, unsubstituted + 24 UDP-N-acetyl-alpha-D-glucosamine(2-) <=> 24 H+ + Myristoyllipoteichoic acid (n=24), linked, N-acetyl-D-glucosamine + 24 UDP  (cytosol)
   Genes: APPSER4_RS07835

14. palmitoyl-lipoteichoic acid synthesis (n=24), linked, N-acetylglucosamine substituted, EC 2.7.8.-
   Palmitoyllipoteichoic acid (n=24), linked, unsubstituted + 24 UDP-N-acetyl-alpha-D-glucosamine(2-) <=> 24 H+ + Palmitoyllipoteichoic acid (n=24), linked, N-acetyl-D-glucosamine + 24 UDP  (cytosol)
   Genes: APPSER4_RS07835

15. stearoyl-lipoteichoic acid synthesis (n=24), linked, N-acetylglucosamine substituted, EC 2.7.8.-
   Stearoyllipoteichoic acid (n=24), linked, unsubstituted + 24 UDP-N-acetyl-alpha-D-glucosamine(2-) <=> 24 H+ + Stearoyllipoteichoic acid (n=24), linked, N-acetyl-D-glucosamine + 24 UDP  (cytosol)
   Genes: APPSER4_RS07835

16. anteisopentadecanoyl-lipoteichoic acid synthesis (n=24), linked, N-acetylglucosamine substituted, EC 2.7.8.-
   Anteisopentadecanoyllipoteichoic acid (n=24), linked, unsubstituted + 24 UDP-N-acetyl-alpha-D-glucosamine(2-) <=> Anteisopentadecanoyllipoteichoic acid (n=24), linked, N-acetyl-D-glucosamine + 24 H+ + 24 UDP  (cytosol)
   Genes: APPSER4_RS07835

17. anteisoheptadecanoyl-lipoteichoic acid synthesis (n=24), linked, N-acetylglucosamine substituted, EC 2.7.8.-
   Anteisoheptadecanoyllipoteichoic acid (n=24), linked, unsubstituted + 24 UDP-N-acetyl-alpha-D-glucosamine(2-) <=> Anteisoheptadecanoyllipoteichoic acid (n=24), linked, N-acetyl-D-glucosamine + 24 H+ + 24 UDP  (cytosol)
   Genes: APPSER4_RS07835

18. isotetradecanoyl-lipoteichoic acid synthesis (n=24), linked, N-acetylglucosamine substituted, EC 2.7.8.-
   Isotetradecanoyllipoteichoic acid (n=24), linked, unsubstituted + 24 UDP-N-acetyl-alpha-D-glucosamine(2-) <=> 24 H+ + Isotetradecanoyllipoteichoic acid (n=24), linked, N-acetyl-D-glucosamine + 24 UDP  (cytosol)
   Genes: APPSER4_RS07835

19. isopentadecanoyl-lipoteichoic acid synthesis (n=24), linked, N-acetylglucosamine substituted, EC 2.7.8.-
   Isopentadecanoyllipoteichoic acid (n=24), linked, unsubstituted + 24 UDP-N-acetyl-alpha-D-glucosamine(2-) <=> 24 H+ + Isopentadecanoyllipoteichoic acid (n=24), linked, N-acetyl-D-glucosamine + 24 UDP  (cytosol)
   Genes: APPSER4_RS07835

20. isohexadecanoyl-lipoteichoic acid synthesis (n=24), linked, N-acetylglucosamine substituted, EC 2.7.8.-
   Isohexadecanoyllipoteichoic acid (n=24), linked, unsubstituted + 24 UDP-N-acetyl-alpha-D-glucosamine(2-) <=> 24 H+ + Isohexadecanoyllipoteichoic acid (n=24), linked, N-acetyl-D-glucosamine + 24 UDP  (cytosol)
   Genes: APPSER4_RS07835

21. isoheptadecanoyl-lipoteichoic acid synthesis (n=24), linked, N-acetylglucosamine substituted, EC 2.7.8.-
   Isoheptadecanoyllipoteichoic acid (n=24), linked, unsubstituted + 24 UDP-N-acetyl-alpha-D-glucosamine(2-) <=> 24 H+ + Isoheptadecanoyllipoteichoic acid (n=24), linked, N-acetyl-D-glucosamine + 24 UDP  (cytosol)
   Genes: APPSER4_RS07835

22. UDP-N-acetylenolpyruvoylglucosamine reductase, EC 1.1.1.158
   H+ + NADPH + UDP-N-acetyl-3-O-(1-carboxyvinyl)-D-glucosamine => NADP+ + UDP-N-acetylmuramate  (cytosol)
   Genes: WP_043990992.1 or APPSER4_RS09275

23. UDP-N-acetylmuramoyl-L-alanine synthetase, EC 6.3.2.8
   L-alanine + ATP + UDP-N-acetylmuramate => ADP + H+ + phosphate + UDP-N-acetylmuramoyl-L-alanine  (cytosol)
   Genes: APPSER4_RS00175 or (WP_005604607.1 or bioD)

24. UDP-N-acetylmuramoyl-L-alanyl-D-glutamate synthetase, EC 6.3.2.9
   ATP + D-Glutamate + UDP-N-acetylmuramoyl-L-alanine => ADP + H+ + phosphate + UDP-N-acetylmuramoyl-L-alanyl-D-glutamate  (cytosol)
   Genes: WP_005603186.1 or APPSER4_RS00160

25. UDP-N-acetylmuramoyl-L-alanyl-D-glutamate:L-lysine ligase
   ATP + L-lysine + UDP-N-acetylmuramoyl-L-alanyl-D-glutamate <=> ADP + H+ + phosphate + UDP-N-acetylmuramoyl-L-alanyl-alpha-D-glutamyl-L-lysine  (cytosol)
   Genes: APPSER4_RS00630 or WP_005603300.1

26. UDP-N-acetylmuramoyl-L-alanyl-D-glutamyl-meso-2,6-diaminopimelate synthetase, EC 6.3.2.13
   meso-2,6-Diaminoheptanedioate + ATP + UDP-N-acetylmuramoyl-L-alanyl-D-glutamate => ADP + H+ + phosphate + UDP-N-acetylmuramoyl-L-alanyl-D-gamma-glutamyl-meso-2,6-diaminopimelate  (cytosol)
   Genes: APPSER4_RS00145

27. UDP-N-acetylmuramoyl-L-alanyl-D-glutamyl-meso-2,6-diaminopimeloyl-D-alanyl-D-alanine synthetase, EC 6.3.2.15
   D-Alanyl-D-alanine + ATP + UDP-N-acetylmuramoyl-L-alanyl-D-gamma-glutamyl-meso-2,6-diaminopimelate => ADP + H+ + phosphate + UDP-N-acetylmuramoyl-L-alanyl-D-glutamyl-meso-2,6-diaminopimeloyl-D-alanyl-D-alanine  (cytosol)

28. phospho-N-acetylmuramoyl-pentapeptide-transferase (meso-2,6-diaminopimelate), EC 2.7.8.13
   Undecaprenyl phosphate + UDP-N-acetylmuramoyl-L-alanyl-D-glutamyl-meso-2,6-diaminopimeloyl-D-alanyl-D-alanine => Undecaprenyl-diphospho-N-acetylmuramoyl-L-alanyl-D-glutamyl-meso-2,6-diaminopimeloyl-D-alanyl-D-alanine + UMP  (cytosol)
   Genes: APPSER4_RS00155 or mraY

29. UDP-N-acetylglucosamine-N-acetylmuramyl-(pentapeptide)pyrophosphoryl-undecaprenol N-acetylglucosamine transferase, EC 2.4.1.227
   UDP-N-acetyl-alpha-D-glucosamine(2-) + Undecaprenyl-diphospho-N-acetylmuramoyl-L-alanyl-D-glutamyl-meso-2,6-diaminopimeloyl-D-alanyl-D-alanine => H+ + Undecaprenyl-diphospho-N-acetylmuramoyl-(N-acetylglucosamine)-L-ala-D-glu-meso-2,6-diaminopimeloyl-D-ala-D-ala + UDP  (cytosol)
   Genes: APPSER4_RS00170 or WP_005618675.1

30. glutamine synthetase (uaagmda), EC 6.3.1.2
   ATP + Ammonium + Undecaprenyl-diphospho-N-acetylmuramoyl-(N-acetylglucosamine)-L-ala-D-glu-meso-2,6-diaminopimeloyl-D-ala-D-ala => ADP + H+ + phosphate + Undecaprenyl-diphospho-N-acetylmuramoyl-(N-acetylglucosamine)-L-alanyl-D-glutaminyl-meso-2,6-diaminopimeloyl-D-alanyl-D-alanine  (cytosol)
   Genes: APPSER4_RS09705

31. Peptidoglycan subunit synthesis
   Peptidoglycan polymer (n-1 subunits) + H+ + Undecaprenyl-diphospho-N-acetylmuramoyl-(N-acetylglucosamine)-L-ala-D-glu-meso-2,6-diaminopimeloyl-D-ala-D-ala => Peptidoglycan polymer (n subunits) + CO2 + Undecaprenyl diphosphate  (cytosol)
   Genes: APPSER4_RS01060 or APPSER4_RS10780

32. undecaprenyl-diphosphatase, EC 3.6.1.27
   H2O + Undecaprenyl diphosphate => H+ + phosphate + Undecaprenyl phosphate  (cytosol)

33. UDP-N-acetylglucosamine:undecaprenylphosphate N-acetylglucosamine -1-phosphate transferase, EC 2.7.8.33
   UDP-N-acetyl-alpha-D-glucosamine(2-) + Undecaprenyl phosphate => UMP + Undecaprenyl diphospho N-acetyl-glucosamine  (cytosol)
   Genes: APPSER4_RS07835

34. phospho-N-acetylmuramoyl-pentapeptide-transferase (gamma-glutamate), EC 2.7.8.13
   UDP-N-acetylmuramoyl-L-alanyl-gamma-D-glutamyl-L-lysyl-D-alanyl-D-alanine + Undecaprenyl phosphate => Undecaprenyl-diphospho-N-acetylmuramoyl-L-alanyl-gamma-D-glutamyl-L-lysyl-D-alanyl-D-alanine + UMP  (cytosol)
   Genes: APPSER4_RS00155 or mraY

35. UDP-N-acetylglucosamine-N-acetylmuramyl-(pentapeptide)pyrophosphoryl-undecaprenol N-acetylglucosamine transferase, EC 2.4.1.227
   Undecaprenyl-diphospho-N-acetylmuramoyl-L-alanyl-gamma-D-glutamyl-L-lysyl-D-alanyl-D-alanine + UDP-N-acetyl-alpha-D-glucosamine(2-) => H+ + Undecaprenyl-diphospho-N-acetylmuramoyl-(N-acetylglucosamine)-L-alanyl-gamma-D-glutamyl-L-lysyl-D-alanyl-D-alanine + UDP  (cytosol)
   Genes: APPSER4_RS00170 or WP_005618675.1

36. glutamine synthetase (uaaGgla), EC 6.3.1.2
   ATP + Ammonium + Undecaprenyl-diphospho-N-acetylmuramoyl-(N-acetylglucosamine)-L-alanyl-gamma-D-glutamyl-L-lysyl-D-alanyl-D-alanine => ADP + H+ + phosphate + Undecaprenyl-diphospho-N-acetylmuramoyl-(N-acetylglucosamine)-L-alanyl-D-isoglutaminyl-L-lysyl-D-alanyl-D-alanine  (cytosol)
   Genes: APPSER4_RS09705

37. Undecaprenyl diphosphate synthase, EC 2.5.1.31
   Farnesyl diphosphate + 8 Isopentenyl diphosphate => 8 Diphosphate + Undecaprenyl diphosphate  (cytosol)
   Genes: APPSER4_RS02165

38. URFGTT, EC 2.1.1.-
   2-Octaprenyl-6-methoxy-1,4-benzoquinone + S-Adenosyl-L-methionine => 2-Octaprenyl-3-methyl-6-methoxy-1,4-benzoquinone + S-Adenosyl-L-homocysteine + H+  (cytosol)
   Genes: 754255.3.2008_13.peg or 754255.3.771_13.peg

Subsystem: Cell wall biosynthesis